modelKMX_Inulinase (edkerk/pcSecYeastSpecies): Transport (part 68 of 111)
Organism: an organism or community that the file does not name
21474 reactions and 269 genes.
The model file names no subsystems; reactions are grouped by the subsystem or pathway that their identifiers have in BiGG, VMH, KEGG or MetaCyc, so a group may be only a fragment of its pathway.

11734. r_1401_24_complex_formation
   KLMA_50507_folding [cell envelope] -> r 1401 24 complex [cytoplasm]

11735. r_1402_24_complex_formation
   KLMA_50507_folding [cell envelope] -> r 1402 24 complex [cytoplasm]

11736. r_1403_24_complex_formation
   KLMA_50507_folding [cell envelope] -> r 1403 24 complex [cytoplasm]

11737. r_1559_24_complex_formation
   KLMA_50507_folding [cell envelope] -> r 1559 24 complex [cytoplasm]

11738. r_1560_24_complex_formation
   KLMA_50507_folding [cell envelope] -> r 1560 24 complex [cytoplasm]

11739. Importing KLMA_50513 into m (KLMA_50513_importing_m)
   KLMA 50513 peptide [cytoplasm] -> KLMA 50513 peptide [mitochondrion]

11740. export KLMA_50513 subunit from m (KLMA_50513_subunit_export_m)
   KLMA 50513 subunit [mitochondrion] -> KLMA 50513 subunit [cytoplasm]

11741. KLMA_50550_Post_translation_PSTA_sec_BIP_NEFS_complex
   4 ATP [cytoplasm] + 4 H2O [cytoplasm] + KLMA 50550 translocate 3 [cytoplasm] -> 4 H+ [cytoplasm] + 4 ADP [cytoplasm] + 4 phosphate [cytoplasm] + KLMA_50550 [endoplasmic reticulum]

11742. KLMA_50550_Survaliancecplx formation of misfoled protein_Yos9p_Hrd1p_Hrd3p (KLMA_50550_ERADL_sec_Sbh1p_Sss1p_Ssh1p_Cdc48p_Ubx2p_Ufd1p_Npl4p_complex)
   8 Ubiquitin for Transfer [cytoplasm] + KLMA_50550_misf_G5 [endoplasmic reticulum] -> 8 Ubiquitin [cytoplasm] + KLMA 50550 misf G6 [cytoplasm]

11743. KLMA 50550 mature LDSV Arf1p Sec3p Sec5p Sec6p Sec8p Sec10p Sec15p Exo70p Exo84p Sec4p Chc1p Clc1p (KLMA_50550_LDSV_sec_Arf1p_Sec3p_Sec5p_Sec6p_Sec8p_Sec10p_Sec15p_Exo70p_Exo84p_Sec4p_Chc1p_Clc1p_complex)
   H2O [cytoplasm] + GTP [cytoplasm] + KLMA 50550 mature[Golgi] [Golgi] -> H+ [cytoplasm] + phosphate [cytoplasm] + GDP [cytoplasm] + KLMA_50550_folding [cell envelope]

11744. r_1223_9_complex_formation
   KLMA_50550_folding [cell envelope] -> r 1223 9 complex [cytoplasm]

11745. r_1225_9_complex_formation
   KLMA_50550_folding [cell envelope] -> r 1225 9 complex [cytoplasm]

11746. r_1227_8_complex_formation
   KLMA_50550_folding [cell envelope] -> r 1227 8 complex [cytoplasm]

11747. r_1229_8_complex_formation
   KLMA_50550_folding [cell envelope] -> r 1229 8 complex [cytoplasm]

11748. r_1231_8_complex_formation
   KLMA_50550_folding [cell envelope] -> r 1231 8 complex [cytoplasm]

11749. r_1280_8_complex_formation
   KLMA_50550_folding [cell envelope] -> r 1280 8 complex [cytoplasm]

11750. r_1287_8_complex_formation
   KLMA_50550_folding [cell envelope] -> r 1287 8 complex [cytoplasm]

11751. r_1290_8_complex_formation
   KLMA_50550_folding [cell envelope] -> r 1290 8 complex [cytoplasm]

11752. r_1300_7_complex_formation
   KLMA_50550_folding [cell envelope] -> r 1300 7 complex [cytoplasm]

11753. r_1302_8_complex_formation
   KLMA_50550_folding [cell envelope] -> r 1302 8 complex [cytoplasm]

11754. KLMA_50573 Signal peptidase (KLMA_50573_co_translation_TC_sec_SPC_complex)
   H2O [cytoplasm] + KLMA 50573 translocate 3 [cytoplasm] -> KLMA_50573 [endoplasmic reticulum] + KLMA_50573_sp [endoplasmic reticulum]

11755. KLMA_50573_ERNG_NG_OSTC_complex ER N-glycosylation (KLMA_50573_ERNG_NG_sec_OSTC_complex)
   2 Glucose(3)Mannose(9)GlucoseNAc(2)-PP-dolichol [endoplasmic reticulum] + KLMA_50573 [endoplasmic reticulum] -> 2 dolichyl phosphate[endoplasmic reticulum] + KLMA_50573_G3M9 [endoplasmic reticulum]

11756. KLMA_50573_export sp to cytosol (KLMA_50573_export_sp_to_c)
   KLMA_50573_sp [endoplasmic reticulum] -> KLMA 50573 sp [cytoplasm]

11757. KLMA 50573 M9 ERADM sec Sbh1p Sss1p Ssh1p Cdc48p Ubx2p Ufd1p Npl4p complex (KLMA_50573_ERADM_sec_Sbh1p_Sss1p_Ssh1p_Cdc48p_Ubx2p_Ufd1p_Npl4p_complex)
   8 Ubiquitin for Transfer [cytoplasm] + KLMA_50573_M9_misf_G5 [endoplasmic reticulum] -> 8 Ubiquitin [cytoplasm] + KLMA 50573 M9 misf G6 [cytoplasm]

11758. KLMA 50573 M9 ERAD sec Dsk2p Rad23p Png1p Uba1p complex (KLMA_50573_ERAD7A_sec_Dsk2p_Rad23p_Png1p_Uba1p_complex)
   KLMA 50573 M9 misf G6 [cytoplasm] -> 4 N-acetyl-alpha-D-glucosamine 1-phosphate [cytoplasm] + 14 D-mannose [endoplasmic reticulum] + KLMA 50573 misfolding [cytoplasm]

11759. KLMA 50573 M8 GNG G4 mature GLER COPI formation Arf1p Gea1p Gea2p Rer1p Erd2p Cop1p Sec26p Sec27p Sec21p Ret2p Sec28p Ret3p (KLMA_50573_GLER_COPI_formation_sec_Arf1p_Gea1p_Gea2p_Rer1p_Erd2p_Cop1p_Sec26p_Sec27p_Sec21p_Ret2p_Sec28p_Ret3p_complex)
   2 H2O [cytoplasm] + 2 GTP [cytoplasm] + KLMA 50573 M8 GNG G4 mature[Golgi] [Golgi] -> 2 H+ [cytoplasm] + 2 phosphate [cytoplasm] + 2 GDP [cytoplasm] + KLMA 50573 M8 GNG G4 mature COPI G1 [cytoplasm]

11760. KLMA 50573 M8 GNG G4 mature GLER COPI uncoating and fission Rer1p Ret2p Cop1p Sec27p Sec21p Bet1p (KLMA_50573_GLER_COPI_uncoating_and_fission_sec_Rer1p_Ret2p_Cop1p_Sec27p_Sec21p_Bet1p_complex)
   KLMA 50573 M8 GNG G4 mature COPI G1 [cytoplasm] -> KLMA_50573_mature [endoplasmic reticulum]

11761. KLMA_50573_M8_GNG_G4_mature_GLER3_final demand (KLMA_50573_GLER3_Final_demand)
   KLMA_50573_mature [endoplasmic reticulum] -> KLMA_50573_folding [endoplasmic reticulum membrane]

11762. r_1601_fwd_complex_formation
   KLMA_50573_folding [endoplasmic reticulum membrane] -> r 1601 fwd complex [cytoplasm]

11763. r_1601_rvs_complex_formation
   KLMA_50573_folding [endoplasmic reticulum membrane] -> r 1601 rvs complex [cytoplasm]

11764. r_1722_fwd_complex_formation
   KLMA_50573_folding [endoplasmic reticulum membrane] -> r 1722 fwd complex [cytoplasm]

11765. r_1722_rvs_complex_formation
   KLMA_50573_folding [endoplasmic reticulum membrane] -> r 1722 rvs complex [cytoplasm]

11766. KLMA_50578_Post_translation_PSTA_sec_BIP_NEFS_complex
   8 ATP [cytoplasm] + 8 H2O [cytoplasm] + KLMA 50578 translocate 3 [cytoplasm] -> 8 H+ [cytoplasm] + 8 ADP [cytoplasm] + 8 phosphate [cytoplasm] + KLMA_50578 [endoplasmic reticulum]

11767. KLMA_50578_Survaliancecplx formation of misfoled protein_Yos9p_Hrd1p_Hrd3p (KLMA_50578_ERADL_sec_Sbh1p_Sss1p_Ssh1p_Cdc48p_Ubx2p_Ufd1p_Npl4p_complex)
   8 Ubiquitin for Transfer [cytoplasm] + KLMA_50578_misf_G5 [endoplasmic reticulum] -> 8 Ubiquitin [cytoplasm] + KLMA 50578 misf G6 [cytoplasm]

11768. KLMA 50578 mature GLER COPI formation Arf1p Gea1p Gea2p Rer1p Erd2p Cop1p Sec26p Sec27p Sec21p Ret2p Sec28p Ret3p (KLMA_50578_GLER_COPI_formation_sec_Arf1p_Gea1p_Gea2p_Rer1p_Erd2p_Cop1p_Sec26p_Sec27p_Sec21p_Ret2p_Sec28p_Ret3p_complex)
   2 H2O [cytoplasm] + 2 GTP [cytoplasm] + KLMA 50578 mature[Golgi] [Golgi] -> 2 H+ [cytoplasm] + 2 phosphate [cytoplasm] + 2 GDP [cytoplasm] + KLMA 50578 mature COPI G1 [cytoplasm]

11769. KLMA 50578 mature GLER COPI uncoating and fission Rer1p Ret2p Cop1p Sec27p Sec21p Bet1p (KLMA_50578_GLER_COPI_uncoating_and_fission_sec_Rer1p_Ret2p_Cop1p_Sec27p_Sec21p_Bet1p_complex)
   KLMA 50578 mature COPI G1 [cytoplasm] -> KLMA_50578_mature [endoplasmic reticulum]

11770. Importing KLMA_50581 into m (KLMA_50581_importing_m)
   KLMA 50581 peptide [cytoplasm] -> KLMA 50581 peptide [mitochondrion]

11771. export KLMA_50581 subunit from m (KLMA_50581_subunit_export_m)
   KLMA 50581 subunit [mitochondrion] -> KLMA 50581 subunit [cytoplasm]

11772. KLMA_50597 Signal peptidase (KLMA_50597_co_translation_TC_sec_SPC_complex)
   H2O [cytoplasm] + KLMA 50597 translocate 3 [cytoplasm] -> KLMA_50597 [endoplasmic reticulum] + KLMA_50597_sp [endoplasmic reticulum]

11773. KLMA_50597_export sp to cytosol (KLMA_50597_export_sp_to_c)
   KLMA_50597_sp [endoplasmic reticulum] -> KLMA 50597 sp [cytoplasm]

11774. KLMA_50597_ERADM_sec_Sbh1p_Sss1p_Ssh1p_Cdc48p_Ubx2p_Ufd1p_Npl4p_complex
   8 Ubiquitin for Transfer [cytoplasm] + KLMA_50597_misf_G5 [endoplasmic reticulum] -> 8 Ubiquitin [cytoplasm] + KLMA 50597 misf G6 [cytoplasm]

11775. KLMA 50597 mature GLER COPI formation Arf1p Gea1p Gea2p Rer1p Erd2p Cop1p Sec26p Sec27p Sec21p Ret2p Sec28p Ret3p (KLMA_50597_GLER_COPI_formation_sec_Arf1p_Gea1p_Gea2p_Rer1p_Erd2p_Cop1p_Sec26p_Sec27p_Sec21p_Ret2p_Sec28p_Ret3p_complex)
   2 H2O [cytoplasm] + 2 GTP [cytoplasm] + KLMA 50597 mature[Golgi] [Golgi] -> 2 H+ [cytoplasm] + 2 phosphate [cytoplasm] + 2 GDP [cytoplasm] + KLMA 50597 mature COPI G1 [cytoplasm]

11776. KLMA 50597 mature GLER COPI uncoating and fission Rer1p Ret2p Cop1p Sec27p Sec21p Bet1p (KLMA_50597_GLER_COPI_uncoating_and_fission_sec_Rer1p_Ret2p_Cop1p_Sec27p_Sec21p_Bet1p_complex)
   KLMA 50597 mature COPI G1 [cytoplasm] -> KLMA_50597_mature [endoplasmic reticulum]

11777. KLMA_50597_mature_GLER3_final demand (KLMA_50597_GLER3_Final_demand)
   KLMA_50597_mature [endoplasmic reticulum] -> KLMA_50597_folding [endoplasmic reticulum membrane]

11778. r_0177_2_complex_formation
   KLMA_50597_folding [endoplasmic reticulum membrane] -> r 0177 2 complex [cytoplasm]

11779. r_1173_1_fwd_complex_formation
   KLMA_50597_folding [endoplasmic reticulum membrane] -> r 1173 1 fwd complex [cytoplasm]

11780. r_1173_1_rvs_complex_formation
   KLMA_50597_folding [endoplasmic reticulum membrane] -> r 1173 1 rvs complex [cytoplasm]

11781. KLMA_50609 Signal peptidase (KLMA_50609_co_translation_TC_sec_SPC_complex)
   H2O [cytoplasm] + KLMA 50609 translocate 3 [cytoplasm] -> KLMA_50609 [endoplasmic reticulum] + KLMA_50609_sp [endoplasmic reticulum]

11782. KLMA_50609_ERNG_NG_OSTC_complex ER N-glycosylation (KLMA_50609_ERNG_NG_sec_OSTC_complex)
   3 Glucose(3)Mannose(9)GlucoseNAc(2)-PP-dolichol [endoplasmic reticulum] + KLMA_50609 [endoplasmic reticulum] -> 3 dolichyl phosphate[endoplasmic reticulum] + KLMA_50609_G3M9 [endoplasmic reticulum]

11783. KLMA_50609_export sp to cytosol (KLMA_50609_export_sp_to_c)
   KLMA_50609_sp [endoplasmic reticulum] -> KLMA 50609 sp [cytoplasm]

11784. KLMA 50609 M9 ERADM sec Sbh1p Sss1p Ssh1p Cdc48p Ubx2p Ufd1p Npl4p complex (KLMA_50609_ERADM_sec_Sbh1p_Sss1p_Ssh1p_Cdc48p_Ubx2p_Ufd1p_Npl4p_complex)
   8 Ubiquitin for Transfer [cytoplasm] + KLMA_50609_M9_misf_G5 [endoplasmic reticulum] -> 8 Ubiquitin [cytoplasm] + KLMA 50609 M9 misf G6 [cytoplasm]

11785. KLMA 50609 M9 ERAD sec Dsk2p Rad23p Png1p Uba1p complex (KLMA_50609_ERAD7A_sec_Dsk2p_Rad23p_Png1p_Uba1p_complex)
   KLMA 50609 M9 misf G6 [cytoplasm] -> 6 N-acetyl-alpha-D-glucosamine 1-phosphate [cytoplasm] + 21 D-mannose [endoplasmic reticulum] + KLMA 50609 misfolding [cytoplasm]

11786. KLMA 50609 M8 GNG G4 mature GLER COPI formation Arf1p Gea1p Gea2p Rer1p Erd2p Cop1p Sec26p Sec27p Sec21p Ret2p Sec28p Ret3p (KLMA_50609_GLER_COPI_formation_sec_Arf1p_Gea1p_Gea2p_Rer1p_Erd2p_Cop1p_Sec26p_Sec27p_Sec21p_Ret2p_Sec28p_Ret3p_complex)
   2 H2O [cytoplasm] + 2 GTP [cytoplasm] + KLMA 50609 M8 GNG G4 mature[Golgi] [Golgi] -> 2 H+ [cytoplasm] + 2 phosphate [cytoplasm] + 2 GDP [cytoplasm] + KLMA 50609 M8 GNG G4 mature COPI G1 [cytoplasm]

11787. KLMA 50609 M8 GNG G4 mature GLER COPI uncoating and fission Rer1p Ret2p Cop1p Sec27p Sec21p Bet1p (KLMA_50609_GLER_COPI_uncoating_and_fission_sec_Rer1p_Ret2p_Cop1p_Sec27p_Sec21p_Bet1p_complex)
   KLMA 50609 M8 GNG G4 mature COPI G1 [cytoplasm] -> KLMA_50609_mature [endoplasmic reticulum]

11788. KLMA_50609_M8_GNG_G4_mature_GLER3_final demand (KLMA_50609_GLER3_Final_demand)
   KLMA_50609_mature [endoplasmic reticulum] -> KLMA_50609_folding [endoplasmic reticulum membrane]

11789. r_0888_fwd_complex_formation
   KLMA_50609_folding [endoplasmic reticulum membrane] -> r 0888 fwd complex [cytoplasm]

11790. r_0888_rvs_complex_formation
   KLMA_50609_folding [endoplasmic reticulum membrane] -> r 0888 rvs complex [cytoplasm]

11791. r_0889_fwd_complex_formation
   KLMA_50609_folding [endoplasmic reticulum membrane] -> r 0889 fwd complex [cytoplasm]

11792. r_0889_rvs_complex_formation
   KLMA_50609_folding [endoplasmic reticulum membrane] -> r 0889 rvs complex [cytoplasm]

11793. r_0892_fwd_complex_formation
   KLMA_50609_folding [endoplasmic reticulum membrane] -> r 0892 fwd complex [cytoplasm]

11794. r_0892_rvs_complex_formation
   KLMA_50609_folding [endoplasmic reticulum membrane] -> r 0892 rvs complex [cytoplasm]

11795. r_0893_fwd_complex_formation
   KLMA_50609_folding [endoplasmic reticulum membrane] -> r 0893 fwd complex [cytoplasm]

11796. r_0893_rvs_complex_formation
   KLMA_50609_folding [endoplasmic reticulum membrane] -> r 0893 rvs complex [cytoplasm]

11797. KLMA_50625_Post_translation_PSTA_sec_BIP_NEFS_complex
   14 ATP [cytoplasm] + 14 H2O [cytoplasm] + KLMA 50625 translocate 3 [cytoplasm] -> 14 H+ [cytoplasm] + 14 ADP [cytoplasm] + 14 phosphate [cytoplasm] + KLMA_50625 [endoplasmic reticulum]

11798. KLMA_50625_Survaliancecplx formation of misfoled protein_Yos9p_Hrd1p_Hrd3p (KLMA_50625_ERADL_sec_Sbh1p_Sss1p_Ssh1p_Cdc48p_Ubx2p_Ufd1p_Npl4p_complex)
   8 Ubiquitin for Transfer [cytoplasm] + KLMA_50625_misf_G5 [endoplasmic reticulum] -> 8 Ubiquitin [cytoplasm] + KLMA 50625 misf G6 [cytoplasm]

11799. KLMA 50625 mature LDSV Arf1p Sec3p Sec5p Sec6p Sec8p Sec10p Sec15p Exo70p Exo84p Sec4p Chc1p Clc1p (KLMA_50625_LDSV_sec_Arf1p_Sec3p_Sec5p_Sec6p_Sec8p_Sec10p_Sec15p_Exo70p_Exo84p_Sec4p_Chc1p_Clc1p_complex)
   H2O [cytoplasm] + GTP [cytoplasm] + KLMA 50625 mature[Golgi] [Golgi] -> H+ [cytoplasm] + phosphate [cytoplasm] + GDP [cytoplasm] + KLMA_50625_folding [cell envelope]

11800. r_1631_3_fwd_complex_formation
   KLMA_50625_folding [cell envelope] -> r 1631 3 fwd complex [cytoplasm]

11801. r_1631_3_rvs_complex_formation
   KLMA_50625_folding [cell envelope] -> r 1631 3 rvs complex [cytoplasm]

11802. KLMA_50637 Signal peptidase (KLMA_50637_co_translation_TC_sec_SPC_complex)
   H2O [cytoplasm] + KLMA 50637 translocate 3 [cytoplasm] -> KLMA_50637 [endoplasmic reticulum] + KLMA_50637_sp [endoplasmic reticulum]

11803. KLMA_50637_export sp to cytosol (KLMA_50637_export_sp_to_c)
   KLMA_50637_sp [endoplasmic reticulum] -> KLMA 50637 sp [cytoplasm]

11804. KLMA_50637_GPI_G6_M9_Survaliancecplx formation of misfoled protein_Yos9p_Hrd1p_Hrd3p (KLMA_50637_ERADL_sec_Sbh1p_Sss1p_Ssh1p_Cdc48p_Ubx2p_Ufd1p_Npl4p_complex)
   8 Ubiquitin for Transfer [cytoplasm] + KLMA_50637_GPI_G6_M9_misf_G5 [endoplasmic reticulum] -> 8 Ubiquitin [cytoplasm] + KLMA 50637 GPI G6 M9 misf G6 [cytoplasm]

11805. KLMA 50637 GPI G6 M9 ERAD sec Dsk2p Rad23p Png1p Uba1p complex (KLMA_50637_ERAD7A_sec_Dsk2p_Rad23p_Png1p_Uba1p_complex)
   KLMA 50637 GPI G6 M9 misf G6 [cytoplasm] -> 4 N-acetyl-alpha-D-glucosamine 1-phosphate [cytoplasm] + 14 D-mannose [endoplasmic reticulum] + KLMA 50637 misfolding [cytoplasm]

11806. KLMA 50637 GPI G6 M8 GNG G4 mature LDSV Arf1p Sec3p Sec5p Sec6p Sec8p Sec10p Sec15p Exo70p Exo84p Sec4p Chc1p Clc1p (KLMA_50637_LDSV_sec_Arf1p_Sec3p_Sec5p_Sec6p_Sec8p_Sec10p_Sec15p_Exo70p_Exo84p_Sec4p_Chc1p_Clc1p_complex)
   H2O [cytoplasm] + GTP [cytoplasm] + KLMA 50637 GPI G6 M8 GNG G4 mature[Golgi] [Golgi] -> H+ [cytoplasm] + phosphate [cytoplasm] + GDP [cytoplasm] + KLMA_50637_folding [cell envelope]

11807. r_1318_11_complex_formation
   KLMA_50637_folding [cell envelope] -> r 1318 11 complex [cytoplasm]

11808. r_1319_11_fwd_complex_formation
   KLMA_50637_folding [cell envelope] -> r 1319 11 fwd complex [cytoplasm]

11809. r_1319_11_rvs_complex_formation
   KLMA_50637_folding [cell envelope] -> r 1319 11 rvs complex [cytoplasm]

11810. r_1327_11_complex_formation
   KLMA_50637_folding [cell envelope] -> r 1327 11 complex [cytoplasm]

11811. r_1330_11_complex_formation
   KLMA_50637_folding [cell envelope] -> r 1330 11 complex [cytoplasm]

11812. r_1332_6_complex_formation
   KLMA_50637_folding [cell envelope] -> r 1332 6 complex [cytoplasm]

11813. r_1342_11_complex_formation
   KLMA_50637_folding [cell envelope] -> r 1342 11 complex [cytoplasm]

11814. r_1345_6_complex_formation
   KLMA_50637_folding [cell envelope] -> r 1345 6 complex [cytoplasm]

11815. r_1354_11_complex_formation
   KLMA_50637_folding [cell envelope] -> r 1354 11 complex [cytoplasm]

11816. r_1356_9_complex_formation
   KLMA_50637_folding [cell envelope] -> r 1356 9 complex [cytoplasm]

11817. r_1357_12_complex_formation
   KLMA_50637_folding [cell envelope] -> r 1357 12 complex [cytoplasm]

11818. r_1361_11_complex_formation
   KLMA_50637_folding [cell envelope] -> r 1361 11 complex [cytoplasm]

11819. r_1363_12_complex_formation
   KLMA_50637_folding [cell envelope] -> r 1363 12 complex [cytoplasm]

11820. r_1364_11_complex_formation
   KLMA_50637_folding [cell envelope] -> r 1364 11 complex [cytoplasm]

11821. r_1365_11_complex_formation
   KLMA_50637_folding [cell envelope] -> r 1365 11 complex [cytoplasm]

11822. r_1367_12_complex_formation
   KLMA_50637_folding [cell envelope] -> r 1367 12 complex [cytoplasm]

11823. r_1368_9_complex_formation
   KLMA_50637_folding [cell envelope] -> r 1368 9 complex [cytoplasm]

11824. r_1369_11_complex_formation
   KLMA_50637_folding [cell envelope] -> r 1369 11 complex [cytoplasm]

11825. r_1371_11_complex_formation
   KLMA_50637_folding [cell envelope] -> r 1371 11 complex [cytoplasm]

11826. r_1373_11_complex_formation
   KLMA_50637_folding [cell envelope] -> r 1373 11 complex [cytoplasm]

11827. r_1374_11_complex_formation
   KLMA_50637_folding [cell envelope] -> r 1374 11 complex [cytoplasm]

11828. r_1375_11_complex_formation
   KLMA_50637_folding [cell envelope] -> r 1375 11 complex [cytoplasm]

11829. r_1376_11_complex_formation
   KLMA_50637_folding [cell envelope] -> r 1376 11 complex [cytoplasm]

11830. r_1377_12_complex_formation
   KLMA_50637_folding [cell envelope] -> r 1377 12 complex [cytoplasm]

11831. r_1378_12_complex_formation
   KLMA_50637_folding [cell envelope] -> r 1378 12 complex [cytoplasm]

11832. r_1379_11_complex_formation
   KLMA_50637_folding [cell envelope] -> r 1379 11 complex [cytoplasm]

11833. r_1394_3_fwd_complex_formation
   KLMA_50637_folding [cell envelope] -> r 1394 3 fwd complex [cytoplasm]

11834. r_1394_3_rvs_complex_formation
   KLMA_50637_folding [cell envelope] -> r 1394 3 rvs complex [cytoplasm]

11835. r_1401_11_complex_formation
   KLMA_50637_folding [cell envelope] -> r 1401 11 complex [cytoplasm]

11836. r_1402_11_complex_formation
   KLMA_50637_folding [cell envelope] -> r 1402 11 complex [cytoplasm]

11837. r_1403_11_complex_formation
   KLMA_50637_folding [cell envelope] -> r 1403 11 complex [cytoplasm]

11838. r_1559_11_complex_formation
   KLMA_50637_folding [cell envelope] -> r 1559 11 complex [cytoplasm]

11839. r_1560_11_complex_formation
   KLMA_50637_folding [cell envelope] -> r 1560 11 complex [cytoplasm]

11840. KLMA_60002_Post_translation_PSTA_sec_BIP_NEFS_complex
   13 ATP [cytoplasm] + 13 H2O [cytoplasm] + KLMA 60002 translocate 3 [cytoplasm] -> 13 H+ [cytoplasm] + 13 ADP [cytoplasm] + 13 phosphate [cytoplasm] + KLMA_60002 [endoplasmic reticulum]

11841. KLMA_60002_ERNG_NG_OSTC_complex ER N-glycosylation (KLMA_60002_ERNG_NG_sec_OSTC_complex)
   Glucose(3)Mannose(9)GlucoseNAc(2)-PP-dolichol [endoplasmic reticulum] + KLMA_60002 [endoplasmic reticulum] -> dolichyl phosphate[endoplasmic reticulum] + KLMA_60002_G3M9 [endoplasmic reticulum]

11842. KLMA_60002_M9_Survaliancecplx formation of misfoled protein_Yos9p_Hrd1p_Hrd3p (KLMA_60002_ERADL_sec_Sbh1p_Sss1p_Ssh1p_Cdc48p_Ubx2p_Ufd1p_Npl4p_complex)
   8 Ubiquitin for Transfer [cytoplasm] + KLMA_60002_M9_misf_G5 [endoplasmic reticulum] -> 8 Ubiquitin [cytoplasm] + KLMA 60002 M9 misf G6 [cytoplasm]

11843. KLMA 60002 M9 ERAD sec Dsk2p Rad23p Png1p Uba1p complex (KLMA_60002_ERAD7A_sec_Dsk2p_Rad23p_Png1p_Uba1p_complex)
   KLMA 60002 M9 misf G6 [cytoplasm] -> 2 N-acetyl-alpha-D-glucosamine 1-phosphate [cytoplasm] + 7 D-mannose [endoplasmic reticulum] + KLMA 60002 misfolding [cytoplasm]

11844. KLMA 60002 M8 GNG G4 mature transportFromGolgiToOthercompartment (KLMA_60002_transportFromGolgiToOthercompartment)
   KLMA 60002 M8 GNG G4 mature[Golgi] [Golgi] -> KLMA 60002 folding [cytoplasm]

11845. KLMA_60009 Signal peptidase (KLMA_60009_co_translation_TC_sec_SPC_complex)
   H2O [cytoplasm] + KLMA 60009 translocate 3 [cytoplasm] -> KLMA_60009 [endoplasmic reticulum] + KLMA_60009_sp [endoplasmic reticulum]

11846. KLMA_60009_ERNG_NG_OSTC_complex ER N-glycosylation (KLMA_60009_ERNG_NG_sec_OSTC_complex)
   2 Glucose(3)Mannose(9)GlucoseNAc(2)-PP-dolichol [endoplasmic reticulum] + KLMA_60009 [endoplasmic reticulum] -> 2 dolichyl phosphate[endoplasmic reticulum] + KLMA_60009_G3M9 [endoplasmic reticulum]

11847. KLMA_60009_export sp to cytosol (KLMA_60009_export_sp_to_c)
   KLMA_60009_sp [endoplasmic reticulum] -> KLMA 60009 sp [cytoplasm]

11848. KLMA 60009 M9 ERADM sec Sbh1p Sss1p Ssh1p Cdc48p Ubx2p Ufd1p Npl4p complex (KLMA_60009_ERADM_sec_Sbh1p_Sss1p_Ssh1p_Cdc48p_Ubx2p_Ufd1p_Npl4p_complex)
   8 Ubiquitin for Transfer [cytoplasm] + KLMA_60009_M9_misf_G5 [endoplasmic reticulum] -> 8 Ubiquitin [cytoplasm] + KLMA 60009 M9 misf G6 [cytoplasm]

11849. KLMA 60009 M9 ERAD sec Dsk2p Rad23p Png1p Uba1p complex (KLMA_60009_ERAD7A_sec_Dsk2p_Rad23p_Png1p_Uba1p_complex)
   KLMA 60009 M9 misf G6 [cytoplasm] -> 4 N-acetyl-alpha-D-glucosamine 1-phosphate [cytoplasm] + 14 D-mannose [endoplasmic reticulum] + KLMA 60009 misfolding [cytoplasm]

11850. KLMA 60009 M8 GNG G4 mature GLER COPI formation Arf1p Gea1p Gea2p Rer1p Erd2p Cop1p Sec26p Sec27p Sec21p Ret2p Sec28p Ret3p (KLMA_60009_GLER_COPI_formation_sec_Arf1p_Gea1p_Gea2p_Rer1p_Erd2p_Cop1p_Sec26p_Sec27p_Sec21p_Ret2p_Sec28p_Ret3p_complex)
   2 H2O [cytoplasm] + 2 GTP [cytoplasm] + KLMA 60009 M8 GNG G4 mature[Golgi] [Golgi] -> 2 H+ [cytoplasm] + 2 phosphate [cytoplasm] + 2 GDP [cytoplasm] + KLMA 60009 M8 GNG G4 mature COPI G1 [cytoplasm]

11851. KLMA 60009 M8 GNG G4 mature GLER COPI uncoating and fission Rer1p Ret2p Cop1p Sec27p Sec21p Bet1p (KLMA_60009_GLER_COPI_uncoating_and_fission_sec_Rer1p_Ret2p_Cop1p_Sec27p_Sec21p_Bet1p_complex)
   KLMA 60009 M8 GNG G4 mature COPI G1 [cytoplasm] -> KLMA_60009_mature [endoplasmic reticulum]

11852. KLMA_60009_M8_GNG_G4_mature_GLER3_final demand (KLMA_60009_GLER3_Final_demand)
   KLMA_60009_mature [endoplasmic reticulum] -> KLMA_60009_folding [endoplasmic reticulum membrane]

11853. r_0910_complex_formation
   KLMA_60009_folding [endoplasmic reticulum membrane] -> r 0910 complex [cytoplasm]

11854. r_0911_complex_formation
   KLMA_60009_folding [endoplasmic reticulum membrane] -> r 0911 complex [cytoplasm]

11855. KLMA_60036 Signal peptidase (KLMA_60036_co_translation_TC_sec_SPC_complex)
   H2O [cytoplasm] + KLMA 60036 translocate 3 [cytoplasm] -> KLMA_60036 [endoplasmic reticulum] + KLMA_60036_sp [endoplasmic reticulum]

11856. KLMA_60036_ERNG_NG_OSTC_complex ER N-glycosylation (KLMA_60036_ERNG_NG_sec_OSTC_complex)
   10 Glucose(3)Mannose(9)GlucoseNAc(2)-PP-dolichol [endoplasmic reticulum] + KLMA_60036 [endoplasmic reticulum] -> 10 dolichyl phosphate[endoplasmic reticulum] + KLMA_60036_G3M9 [endoplasmic reticulum]

11857. KLMA_60036_export sp to cytosol (KLMA_60036_export_sp_to_c)
   KLMA_60036_sp [endoplasmic reticulum] -> KLMA 60036 sp [cytoplasm]

11858. KLMA_60036_M9_Survaliancecplx formation of misfoled protein_Yos9p_Hrd1p_Hrd3p (KLMA_60036_ERADL_sec_Sbh1p_Sss1p_Ssh1p_Cdc48p_Ubx2p_Ufd1p_Npl4p_complex)
   8 Ubiquitin for Transfer [cytoplasm] + KLMA_60036_M9_misf_G5 [endoplasmic reticulum] -> 8 Ubiquitin [cytoplasm] + KLMA 60036 M9 misf G6 [cytoplasm]

11859. KLMA 60036 M9 ERAD sec Dsk2p Rad23p Png1p Uba1p complex (KLMA_60036_ERAD7A_sec_Dsk2p_Rad23p_Png1p_Uba1p_complex)
   KLMA 60036 M9 misf G6 [cytoplasm] -> 20 N-acetyl-alpha-D-glucosamine 1-phosphate [cytoplasm] + 70 D-mannose [endoplasmic reticulum] + KLMA 60036 misfolding [cytoplasm]

11860. KLMA 60036 M8 GNG G4 mature LDSV Arf1p Sec3p Sec5p Sec6p Sec8p Sec10p Sec15p Exo70p Exo84p Sec4p Chc1p Clc1p (KLMA_60036_LDSV_sec_Arf1p_Sec3p_Sec5p_Sec6p_Sec8p_Sec10p_Sec15p_Exo70p_Exo84p_Sec4p_Chc1p_Clc1p_complex)
   H2O [cytoplasm] + GTP [cytoplasm] + KLMA 60036 M8 GNG G4 mature[Golgi] [Golgi] -> H+ [cytoplasm] + phosphate [cytoplasm] + GDP [cytoplasm] + KLMA_60036_folding [cell envelope]

11861. r_1385_fwd_complex_formation
   KLMA_60036_folding [cell envelope] -> r 1385 fwd complex [cytoplasm]

11862. r_1385_rvs_complex_formation
   KLMA_60036_folding [cell envelope] -> r 1385 rvs complex [cytoplasm]

11863. KLMA_60037_Post_translation_PSTB_sec_Get1_Get2_complex
   KLMA 60037 translocate 2 [cytoplasm] -> KLMA_60037 [endoplasmic reticulum]

11864. KLMA_60037_GPI_G6_M9_Survaliancecplx formation of misfoled protein_Yos9p_Hrd1p_Hrd3p (KLMA_60037_ERADL_sec_Sbh1p_Sss1p_Ssh1p_Cdc48p_Ubx2p_Ufd1p_Npl4p_complex)
   8 Ubiquitin for Transfer [cytoplasm] + KLMA_60037_GPI_G6_M9_misf_G5 [endoplasmic reticulum] -> 8 Ubiquitin [cytoplasm] + KLMA 60037 GPI G6 M9 misf G6 [cytoplasm]

11865. KLMA 60037 GPI G6 M9 ERAD sec Dsk2p Rad23p Png1p Uba1p complex (KLMA_60037_ERAD7A_sec_Dsk2p_Rad23p_Png1p_Uba1p_complex)
   KLMA 60037 GPI G6 M9 misf G6 [cytoplasm] -> 14 N-acetyl-alpha-D-glucosamine 1-phosphate [cytoplasm] + 49 D-mannose [endoplasmic reticulum] + KLMA 60037 misfolding [cytoplasm]

11866. KLMA 60037 GPI G6 M8 GNG G4 mature transportFromGolgiToOthercompartment (KLMA_60037_transportFromGolgiToOthercompartment)
   KLMA 60037 GPI G6 M8 GNG G4 mature[Golgi] [Golgi] -> KLMA 60037 folding [cytoplasm]

11867. KLMA_60040 Signal peptidase (KLMA_60040_co_translation_TC_sec_SPC_complex)
   H2O [cytoplasm] + KLMA 60040 translocate 3 [cytoplasm] -> KLMA_60040 [endoplasmic reticulum] + KLMA_60040_sp [endoplasmic reticulum]

11868. KLMA_60040_ERNG_NG_OSTC_complex ER N-glycosylation (KLMA_60040_ERNG_NG_sec_OSTC_complex)
   Glucose(3)Mannose(9)GlucoseNAc(2)-PP-dolichol [endoplasmic reticulum] + KLMA_60040 [endoplasmic reticulum] -> dolichyl phosphate[endoplasmic reticulum] + KLMA_60040_G3M9 [endoplasmic reticulum]

11869. KLMA_60040_export sp to cytosol (KLMA_60040_export_sp_to_c)
   KLMA_60040_sp [endoplasmic reticulum] -> KLMA 60040 sp [cytoplasm]

11870. KLMA_60040_M9_Survaliancecplx formation of misfoled protein_Yos9p_Hrd1p_Hrd3p (KLMA_60040_ERADL_sec_Sbh1p_Sss1p_Ssh1p_Cdc48p_Ubx2p_Ufd1p_Npl4p_complex)
   8 Ubiquitin for Transfer [cytoplasm] + KLMA_60040_M9_misf_G5 [endoplasmic reticulum] -> 8 Ubiquitin [cytoplasm] + KLMA 60040 M9 misf G6 [cytoplasm]

11871. KLMA 60040 M9 ERAD sec Dsk2p Rad23p Png1p Uba1p complex (KLMA_60040_ERAD7A_sec_Dsk2p_Rad23p_Png1p_Uba1p_complex)
   KLMA 60040 M9 misf G6 [cytoplasm] -> 2 N-acetyl-alpha-D-glucosamine 1-phosphate [cytoplasm] + 7 D-mannose [endoplasmic reticulum] + KLMA 60040 misfolding [cytoplasm]

11872. KLMA 60040 M8 GNG G4 mature LDSV Arf1p Sec3p Sec5p Sec6p Sec8p Sec10p Sec15p Exo70p Exo84p Sec4p Chc1p Clc1p (KLMA_60040_LDSV_sec_Arf1p_Sec3p_Sec5p_Sec6p_Sec8p_Sec10p_Sec15p_Exo70p_Exo84p_Sec4p_Chc1p_Clc1p_complex)
   H2O [cytoplasm] + GTP [cytoplasm] + KLMA 60040 M8 GNG G4 mature[Golgi] [Golgi] -> H+ [cytoplasm] + phosphate [cytoplasm] + GDP [cytoplasm] + KLMA_60040_folding [cell envelope]

11873. r_1510_2_fwd_complex_formation
   KLMA_60040_folding [cell envelope] -> r 1510 2 fwd complex [cytoplasm]

11874. r_1510_2_rvs_complex_formation
   KLMA_60040_folding [cell envelope] -> r 1510 2 rvs complex [cytoplasm]

11875. r_1511_2_fwd_complex_formation
   KLMA_60040_folding [cell envelope] -> r 1511 2 fwd complex [cytoplasm]

11876. r_1511_2_rvs_complex_formation
   KLMA_60040_folding [cell envelope] -> r 1511 2 rvs complex [cytoplasm]

11877. r_1512_2_fwd_complex_formation
   KLMA_60040_folding [cell envelope] -> r 1512 2 fwd complex [cytoplasm]

11878. r_1512_2_rvs_complex_formation
   KLMA_60040_folding [cell envelope] -> r 1512 2 rvs complex [cytoplasm]

11879. r_1515_fwd_complex_formation
   KLMA_60040_folding [cell envelope] -> r 1515 fwd complex [cytoplasm]

11880. r_1515_rvs_complex_formation
   KLMA_60040_folding [cell envelope] -> r 1515 rvs complex [cytoplasm]

11881. r_1517_2_fwd_complex_formation
   KLMA_60040_folding [cell envelope] -> r 1517 2 fwd complex [cytoplasm]

11882. r_1517_2_rvs_complex_formation
   KLMA_60040_folding [cell envelope] -> r 1517 2 rvs complex [cytoplasm]

11883. r_1518_2_fwd_complex_formation
   KLMA_60040_folding [cell envelope] -> r 1518 2 fwd complex [cytoplasm]

11884. r_1518_2_rvs_complex_formation
   KLMA_60040_folding [cell envelope] -> r 1518 2 rvs complex [cytoplasm]

11885. r_1519_2_fwd_complex_formation
   KLMA_60040_folding [cell envelope] -> r 1519 2 fwd complex [cytoplasm]

11886. r_1519_2_rvs_complex_formation
   KLMA_60040_folding [cell envelope] -> r 1519 2 rvs complex [cytoplasm]

11887. r_1522_fwd_complex_formation
   KLMA_60040_folding [cell envelope] -> r 1522 fwd complex [cytoplasm]

11888. r_1522_rvs_complex_formation
   KLMA_60040_folding [cell envelope] -> r 1522 rvs complex [cytoplasm]

11889. r_1524_fwd_complex_formation
   KLMA_60040_folding [cell envelope] -> r 1524 fwd complex [cytoplasm]

11890. r_1524_rvs_complex_formation
   KLMA_60040_folding [cell envelope] -> r 1524 rvs complex [cytoplasm]

11891. r_1527_fwd_complex_formation
   KLMA_60040_folding [cell envelope] -> r 1527 fwd complex [cytoplasm]

11892. r_1527_rvs_complex_formation
   KLMA_60040_folding [cell envelope] -> r 1527 rvs complex [cytoplasm]

11893. r_1528_2_fwd_complex_formation
   KLMA_60040_folding [cell envelope] -> r 1528 2 fwd complex [cytoplasm]

11894. r_1528_2_rvs_complex_formation
   KLMA_60040_folding [cell envelope] -> r 1528 2 rvs complex [cytoplasm]

11895. r_1536_fwd_complex_formation
   KLMA_60040_folding [cell envelope] -> r 1536 fwd complex [cytoplasm]

11896. r_1536_rvs_complex_formation
   KLMA_60040_folding [cell envelope] -> r 1536 rvs complex [cytoplasm]

11897. r_1538_fwd_complex_formation
   KLMA_60040_folding [cell envelope] -> r 1538 fwd complex [cytoplasm]

11898. r_1538_rvs_complex_formation
   KLMA_60040_folding [cell envelope] -> r 1538 rvs complex [cytoplasm]

11899. r_1542_fwd_complex_formation
   KLMA_60040_folding [cell envelope] -> r 1542 fwd complex [cytoplasm]

11900. r_1542_rvs_complex_formation
   KLMA_60040_folding [cell envelope] -> r 1542 rvs complex [cytoplasm]

11901. r_1544_2_fwd_complex_formation
   KLMA_60040_folding [cell envelope] -> r 1544 2 fwd complex [cytoplasm]

11902. r_1544_2_rvs_complex_formation
   KLMA_60040_folding [cell envelope] -> r 1544 2 rvs complex [cytoplasm]

11903. r_1545_fwd_complex_formation
   KLMA_60040_folding [cell envelope] -> r 1545 fwd complex [cytoplasm]

11904. r_1545_rvs_complex_formation
   KLMA_60040_folding [cell envelope] -> r 1545 rvs complex [cytoplasm]

11905. r_1553_fwd_complex_formation
   KLMA_60040_folding [cell envelope] -> r 1553 fwd complex [cytoplasm]

11906. r_1553_rvs_complex_formation
   KLMA_60040_folding [cell envelope] -> r 1553 rvs complex [cytoplasm]

11907. r_1554_7_fwd_complex_formation
   KLMA_60040_folding [cell envelope] -> r 1554 7 fwd complex [cytoplasm]

11908. r_1554_7_rvs_complex_formation
   KLMA_60040_folding [cell envelope] -> r 1554 7 rvs complex [cytoplasm]

11909. r_1565_2_fwd_complex_formation
   KLMA_60040_folding [cell envelope] -> r 1565 2 fwd complex [cytoplasm]

11910. r_1565_2_rvs_complex_formation
   KLMA_60040_folding [cell envelope] -> r 1565 2 rvs complex [cytoplasm]

11911. r_1566_3_fwd_complex_formation
   KLMA_60040_folding [cell envelope] -> r 1566 3 fwd complex [cytoplasm]

11912. r_1566_3_rvs_complex_formation
   KLMA_60040_folding [cell envelope] -> r 1566 3 rvs complex [cytoplasm]

11913. r_1570_2_fwd_complex_formation
   KLMA_60040_folding [cell envelope] -> r 1570 2 fwd complex [cytoplasm]

11914. r_1570_2_rvs_complex_formation
   KLMA_60040_folding [cell envelope] -> r 1570 2 rvs complex [cytoplasm]

11915. r_1571_2_fwd_complex_formation
   KLMA_60040_folding [cell envelope] -> r 1571 2 fwd complex [cytoplasm]

11916. r_1571_2_rvs_complex_formation
   KLMA_60040_folding [cell envelope] -> r 1571 2 rvs complex [cytoplasm]

11917. r_1578_fwd_complex_formation
   KLMA_60040_folding [cell envelope] -> r 1578 fwd complex [cytoplasm]

11918. r_1578_rvs_complex_formation
   KLMA_60040_folding [cell envelope] -> r 1578 rvs complex [cytoplasm]

11919. r_1580_2_fwd_complex_formation
   KLMA_60040_folding [cell envelope] -> r 1580 2 fwd complex [cytoplasm]

11920. r_1580_2_rvs_complex_formation
   KLMA_60040_folding [cell envelope] -> r 1580 2 rvs complex [cytoplasm]

11921. r_1582_fwd_complex_formation
   KLMA_60040_folding [cell envelope] -> r 1582 fwd complex [cytoplasm]

11922. r_1582_rvs_complex_formation
   KLMA_60040_folding [cell envelope] -> r 1582 rvs complex [cytoplasm]

11923. KLMA_60041 Signal peptidase (KLMA_60041_co_translation_TC_sec_SPC_complex)
   H2O [cytoplasm] + KLMA 60041 translocate 3 [cytoplasm] -> KLMA_60041 [endoplasmic reticulum] + KLMA_60041_sp [endoplasmic reticulum]

11924. KLMA_60041_ERNG_NG_OSTC_complex ER N-glycosylation (KLMA_60041_ERNG_NG_sec_OSTC_complex)
   Glucose(3)Mannose(9)GlucoseNAc(2)-PP-dolichol [endoplasmic reticulum] + KLMA_60041 [endoplasmic reticulum] -> dolichyl phosphate[endoplasmic reticulum] + KLMA_60041_G3M9 [endoplasmic reticulum]

11925. KLMA_60041_export sp to cytosol (KLMA_60041_export_sp_to_c)
   KLMA_60041_sp [endoplasmic reticulum] -> KLMA 60041 sp [cytoplasm]

11926. KLMA_60041_M9_Survaliancecplx formation of misfoled protein_Yos9p_Hrd1p_Hrd3p (KLMA_60041_ERADL_sec_Sbh1p_Sss1p_Ssh1p_Cdc48p_Ubx2p_Ufd1p_Npl4p_complex)
   8 Ubiquitin for Transfer [cytoplasm] + KLMA_60041_M9_misf_G5 [endoplasmic reticulum] -> 8 Ubiquitin [cytoplasm] + KLMA 60041 M9 misf G6 [cytoplasm]

11927. KLMA 60041 M9 ERAD sec Dsk2p Rad23p Png1p Uba1p complex (KLMA_60041_ERAD7A_sec_Dsk2p_Rad23p_Png1p_Uba1p_complex)
   KLMA 60041 M9 misf G6 [cytoplasm] -> 2 N-acetyl-alpha-D-glucosamine 1-phosphate [cytoplasm] + 7 D-mannose [endoplasmic reticulum] + KLMA 60041 misfolding [cytoplasm]

11928. KLMA 60041 M8 GNG G4 mature LDSV Arf1p Sec3p Sec5p Sec6p Sec8p Sec10p Sec15p Exo70p Exo84p Sec4p Chc1p Clc1p (KLMA_60041_LDSV_sec_Arf1p_Sec3p_Sec5p_Sec6p_Sec8p_Sec10p_Sec15p_Exo70p_Exo84p_Sec4p_Chc1p_Clc1p_complex)
   H2O [cytoplasm] + GTP [cytoplasm] + KLMA 60041 M8 GNG G4 mature[Golgi] [Golgi] -> H+ [cytoplasm] + phosphate [cytoplasm] + GDP [cytoplasm] + KLMA_60041_folding [cell envelope]

11929. r_1405_4_fwd_complex_formation
   KLMA_60041_folding [cell envelope] -> r 1405 4 fwd complex [cytoplasm]

11930. r_1405_4_rvs_complex_formation
   KLMA_60041_folding [cell envelope] -> r 1405 4 rvs complex [cytoplasm]

11931. r_1407_4_fwd_complex_formation
   KLMA_60041_folding [cell envelope] -> r 1407 4 fwd complex [cytoplasm]

11932. r_1407_4_rvs_complex_formation
   KLMA_60041_folding [cell envelope] -> r 1407 4 rvs complex [cytoplasm]

11933. r_1408_3_fwd_complex_formation
   KLMA_60041_folding [cell envelope] -> r 1408 3 fwd complex [cytoplasm]

11934. r_1408_3_rvs_complex_formation
   KLMA_60041_folding [cell envelope] -> r 1408 3 rvs complex [cytoplasm]

11935. r_1409_4_fwd_complex_formation
   KLMA_60041_folding [cell envelope] -> r 1409 4 fwd complex [cytoplasm]

11936. r_1409_4_rvs_complex_formation
   KLMA_60041_folding [cell envelope] -> r 1409 4 rvs complex [cytoplasm]

11937. r_1412_3_fwd_complex_formation
   KLMA_60041_folding [cell envelope] -> r 1412 3 fwd complex [cytoplasm]

11938. r_1412_3_rvs_complex_formation
   KLMA_60041_folding [cell envelope] -> r 1412 3 rvs complex [cytoplasm]

11939. r_1413_3_fwd_complex_formation
   KLMA_60041_folding [cell envelope] -> r 1413 3 fwd complex [cytoplasm]

11940. r_1413_3_rvs_complex_formation
   KLMA_60041_folding [cell envelope] -> r 1413 3 rvs complex [cytoplasm]

11941. r_1418_6_fwd_complex_formation
   KLMA_60041_folding [cell envelope] -> r 1418 6 fwd complex [cytoplasm]

11942. r_1418_6_rvs_complex_formation
   KLMA_60041_folding [cell envelope] -> r 1418 6 rvs complex [cytoplasm]

11943. r_1419_4_fwd_complex_formation
   KLMA_60041_folding [cell envelope] -> r 1419 4 fwd complex [cytoplasm]

11944. r_1419_4_rvs_complex_formation
   KLMA_60041_folding [cell envelope] -> r 1419 4 rvs complex [cytoplasm]

11945. r_1423_5_fwd_complex_formation
   KLMA_60041_folding [cell envelope] -> r 1423 5 fwd complex [cytoplasm]

11946. r_1423_5_rvs_complex_formation
   KLMA_60041_folding [cell envelope] -> r 1423 5 rvs complex [cytoplasm]

11947. r_1424_6_fwd_complex_formation
   KLMA_60041_folding [cell envelope] -> r 1424 6 fwd complex [cytoplasm]

11948. r_1424_6_rvs_complex_formation
   KLMA_60041_folding [cell envelope] -> r 1424 6 rvs complex [cytoplasm]

11949. r_1425_12_fwd_complex_formation
   KLMA_60041_folding [cell envelope] -> r 1425 12 fwd complex [cytoplasm]

11950. r_1425_12_rvs_complex_formation
   KLMA_60041_folding [cell envelope] -> r 1425 12 rvs complex [cytoplasm]

11951. r_1429_3_fwd_complex_formation
   KLMA_60041_folding [cell envelope] -> r 1429 3 fwd complex [cytoplasm]

11952. r_1429_3_rvs_complex_formation
   KLMA_60041_folding [cell envelope] -> r 1429 3 rvs complex [cytoplasm]

11953. r_1430_4_fwd_complex_formation
   KLMA_60041_folding [cell envelope] -> r 1430 4 fwd complex [cytoplasm]

11954. r_1430_4_rvs_complex_formation
   KLMA_60041_folding [cell envelope] -> r 1430 4 rvs complex [cytoplasm]

11955. r_1431_4_fwd_complex_formation
   KLMA_60041_folding [cell envelope] -> r 1431 4 fwd complex [cytoplasm]

11956. r_1431_4_rvs_complex_formation
   KLMA_60041_folding [cell envelope] -> r 1431 4 rvs complex [cytoplasm]

11957. r_1432_4_fwd_complex_formation
   KLMA_60041_folding [cell envelope] -> r 1432 4 fwd complex [cytoplasm]

11958. r_1432_4_rvs_complex_formation
   KLMA_60041_folding [cell envelope] -> r 1432 4 rvs complex [cytoplasm]

11959. r_1433_3_fwd_complex_formation
   KLMA_60041_folding [cell envelope] -> r 1433 3 fwd complex [cytoplasm]

11960. r_1433_3_rvs_complex_formation
   KLMA_60041_folding [cell envelope] -> r 1433 3 rvs complex [cytoplasm]

11961. r_1437_3_fwd_complex_formation
   KLMA_60041_folding [cell envelope] -> r 1437 3 fwd complex [cytoplasm]

11962. r_1437_3_rvs_complex_formation
   KLMA_60041_folding [cell envelope] -> r 1437 3 rvs complex [cytoplasm]

11963. r_1442_4_fwd_complex_formation
   KLMA_60041_folding [cell envelope] -> r 1442 4 fwd complex [cytoplasm]

11964. r_1442_4_rvs_complex_formation
   KLMA_60041_folding [cell envelope] -> r 1442 4 rvs complex [cytoplasm]

11965. r_1444_3_fwd_complex_formation
   KLMA_60041_folding [cell envelope] -> r 1444 3 fwd complex [cytoplasm]

11966. r_1444_3_rvs_complex_formation
   KLMA_60041_folding [cell envelope] -> r 1444 3 rvs complex [cytoplasm]

11967. r_1445_3_fwd_complex_formation
   KLMA_60041_folding [cell envelope] -> r 1445 3 fwd complex [cytoplasm]

11968. r_1445_3_rvs_complex_formation
   KLMA_60041_folding [cell envelope] -> r 1445 3 rvs complex [cytoplasm]